One subsystem of BiGGr 562_46743, a genome-scale metabolic model of Escherichia coli (genome 562.46743): 39 reactions and 11 genes.
The model file names no subsystems; reactions are grouped by the subsystem or pathway that their identifiers have in BiGG, VMH, KEGG or MetaCyc, so a group may be only a fragment of its pathway.

reaction | equation | compartment | EC | gene rule | PMID
Glycerophosphodiester phosphodiesterase (Glycerophosphocholine) | choline alfoscerate + H2O → choline + sn-glycerol 3-phosphate(2-) + hydron | cytosol | 3.1.4.2, 3.1.4.46 | CICGLJBL_00388 | -
CDP-diacylglycerol synthetase (n-C16:0) | CTP(4-) + hydron + 1,2-dihexadecanoyl-sn-glycerol-3-phosphate(2-) → CDP-dipalmitoyl-sn-glycerol(2-) + diphosphate(3-) | cytosol | 2.7.7.41 | CICGLJBL_04502 | -
CDP-Diacylglycerol pyrophostatase (n-C16:0) | CDP-dipalmitoyl-sn-glycerol(2-) + H2O → cytidine 5'-monophosphate(2-) + 2 hydron + 1,2-dihexadecanoyl-sn-glycerol-3-phosphate(2-) | cytosol | 3.6.1.26 | CICGLJBL_05159 | -
aldose reductase (acetol) | hydroxyacetone + hydron + NADH(2-) → (R)-propane-1,2-diol + NAD(1-) | cytosol | - | CICGLJBL_05126 | -
Phosphatidate phosphatase (n-C16:0) | H2O + 1,2-dihexadecanoyl-sn-glycerol-3-phosphate(2-) → 1,2-dipalmitoyl-sn-glycerol + phosphate | cytosol | 3.1.3.4 | CICGLJBL_02520 | -
diacylglycerol kinase (n-C16:0) | 1,2-dipalmitoyl-sn-glycerol + ATP(4-) → ADP(3-) + hydron + 1,2-dihexadecanoyl-sn-glycerol-3-phosphate(2-) | cytosol | 2.7.1.107 | CICGLJBL_05019 | -
Glycerophosphodiester phosphodiesterase (Glycerophosphoinositol) | 1-(sn-glycero-3-O-phosphonato)-1D-myo-inositol + H2O → sn-glycerol 3-phosphate(2-) + hydron + myo-inositol | cytosol | 3.1.4.44 | CICGLJBL_00388 | -
Glycerophosphodiester phosphodiesterase (Glycerophosphocholine) | choline alfoscerate + H2O → choline + sn-glycerol 3-phosphate(2-) + hydron | periplasm | 3.1.4.2, 3.1.4.46 | CICGLJBL_01589 | -
Glycerophosphodiester phosphodiesterase (Glycerophosphoinositol) | 1-(sn-glycero-3-O-phosphonato)-1D-myo-inositol + H2O → sn-glycerol 3-phosphate(2-) + hydron + myo-inositol | periplasm | 3.1.4.44 | CICGLJBL_01589 | -
Glycerophosphodiester phosphodiesterase (Glycerophosphoserine) | sn-glycero-3-phosphoserine(1-) + H2O → sn-glycerol 3-phosphate(2-) + hydron + L-serine | periplasm | 3.1.4.46 | CICGLJBL_01589 | -
Glycerophosphodiester phosphodiesterase (Glycerophosphoglycerol) | sn-glycero-3-phosphoglycerol(1-) + H2O → sn-glycerol 3-phosphate(2-) + glycerol + hydron | cytosol | 3.1.4.46 | CICGLJBL_00388 | -
Lysophospholipase L2 (2-acylglycerophosphoethanolamine, n-C14:0) | PE(0:0/14:0) + H2O → glycerophosphatidylethanolamine + hydron + tetradecanoate | cytosol | - | CICGLJBL_05257 | -
Glycerophosphodiester phosphodiesterase (Glycerophosphoethanolamine) | glycerophosphatidylethanolamine + H2O → ethanolaminium(1+) + sn-glycerol 3-phosphate(2-) + hydron | cytosol | 3.1.4.2, 3.1.4.46 | CICGLJBL_00388 | -
Phospholipase A1 (phosphatidylethanolamine, n-C16:0) (periplasm) | H2O + 1,2-dihexadecanoyl-sn-glycero-3-phosphoethanolamine zwitterion → 2-hexadecanoyl-sn-glycero-3-phosphoethanolamine zwitterion + hydron + hexadecanoate | periplasm | 3.1.1.32 | CICGLJBL_05261 | -
Lysophospholipase L2 (2-acylglycerophosphoethanolamine, n-C18:0) | 2-octadecanoyl-sn-glycero-3-phosphoethanolamine + H2O → glycerophosphatidylethanolamine + hydron + octadecanoate | cytosol | 3.1.1.5 | CICGLJBL_05257 | -
2-acyl-glycerophospho-ethanolamine acyltransferase (n-C18:0) | 2-octadecanoyl-sn-glycero-3-phosphoethanolamine + ATP(4-) + octadecanoate → adenosine 5'-monophosphate(2-) + 1,2-distearoylphosphatidylethanolamine zwitterion + diphosphate(3-) | cytosol | 2.3.1.40 | CICGLJBL_00993 | -
Phospholipase A1 (phosphatidylethanolamine, n-C18:0) (periplasm) | H2O + 1,2-distearoylphosphatidylethanolamine zwitterion → 2-octadecanoyl-sn-glycero-3-phosphoethanolamine + hydron + octadecanoate | periplasm | 3.1.1.32 | CICGLJBL_05261 | -
Phosphatidate phosphatase (periplasmic, n-C14:0) | H2O + 1,2-dimyrsitoylphosphatidate(2-) → 1,2 ditetradecanoylglycerol + phosphate | periplasm | - | CICGLJBL_02520 | -
Phosphatidate phosphatase (periplasmic, n-C16:0) | H2O + 1,2-dihexadecanoyl-sn-glycerol-3-phosphate(2-) → 1,2-dipalmitoyl-sn-glycerol + phosphate | periplasm | 3.1.3.4 | CICGLJBL_02520 | -
Glycerophosphodiester phosphodiesterase (Glycerophosphoserine) | sn-glycero-3-phosphoserine(1-) + H2O → sn-glycerol 3-phosphate(2-) + hydron + L-serine | cytosol | 3.1.4.46 | CICGLJBL_00388 | -
Lysophospholipase L1 (2-acylglycerophosphoglycerol, n-C18:0) (periplasm) | 1-octadecanoyl-sn-glycero-3-phospho-(1'-sn-glycerol)(1-) + H2O → sn-glycero-3-phosphoglycerol(1-) + hydron + octadecanoate | periplasm | - | CICGLJBL_04121 | -
Glycerophosphodiester phosphodiesterase (Glycerophosphoglycerol) | sn-glycero-3-phosphoglycerol(1-) + H2O → sn-glycerol 3-phosphate(2-) + glycerol + hydron | periplasm | 3.1.4.46 | CICGLJBL_01589 | -
Lysophospholipase L1 (2-acylglycerophosphoglycerol, n-C16:0) (periplasm) | 1-hexadecanoyl-sn-glycero-3-phospho-(1'-sn-glycerol)(1-) + H2O → sn-glycero-3-phosphoglycerol(1-) + hydron + hexadecanoate | periplasm | - | CICGLJBL_04121 | -
Phospholipase A2 (phosphatidylethanolamine, n-C16:0) (periplasm) | H2O + 1,2-dihexadecanoyl-sn-glycero-3-phosphoethanolamine zwitterion → 1-hexadecanoyl-sn-glycero-3-phosphoethanolamine zwitterion + hydron + hexadecanoate | periplasm | - | CICGLJBL_05261 | -
Lysophospholipase L1 (2-acylglycerophosphoethanolamine, n-C16:0) (periplasm) | 1-hexadecanoyl-sn-glycero-3-phosphoethanolamine zwitterion + H2O → glycerophosphatidylethanolamine + hydron + hexadecanoate | periplasm | - | CICGLJBL_04121 | -
Glycerophosphodiester phosphodiesterase (Glycerophosphoethanolamine) | glycerophosphatidylethanolamine + H2O → ethanolaminium(1+) + sn-glycerol 3-phosphate(2-) + hydron | periplasm | 3.1.4.2, 3.1.4.46 | CICGLJBL_01589 | -
Lysophospholipase L1 (2-acylglycerophosphotidate, n-C18:0) (periplasm) | 1-stearoyl-sn-glycero-3-phosphate(2-) + H2O → sn-glycerol 3-phosphate(2-) + hydron + octadecanoate | periplasm | 3.1.1.5 | CICGLJBL_04121 | -
Lysophospholipase L1 (2-acylglycerophosphoethanolamine, n-C14:0) (periplasm) | 1-myristoyl-sn-glycero-3-phosphoethanolamine zwitterion + H2O → glycerophosphatidylethanolamine + hydron + tetradecanoate | periplasm | - | CICGLJBL_04121 | -
Lysophospholipase L1 (2-acylglycerophosphoglycerol, n-C14:0) (periplasm) | 1-tetradecanoyl-sn-glycero-3-phospho-(1'-sn-glycerol)(1-) + H2O → sn-glycero-3-phosphoglycerol(1-) + hydron + tetradecanoate | periplasm | - | CICGLJBL_04121 | -
Lysophospholipase L2 (2-acylglycerophosphoethanolamine, n-C16:0) | 2-hexadecanoyl-sn-glycero-3-phosphoethanolamine zwitterion + H2O → glycerophosphatidylethanolamine + hydron + hexadecanoate | cytosol | 3.1.1.5 | CICGLJBL_05257 | -
2-acyl-glycerophospho-ethanolamine acyltransferase (n-C16:0) | 2-hexadecanoyl-sn-glycero-3-phosphoethanolamine zwitterion + ATP(4-) + hexadecanoate → adenosine 5'-monophosphate(2-) + 1,2-dihexadecanoyl-sn-glycero-3-phosphoethanolamine zwitterion + diphosphate(3-) | cytosol | 2.3.1.40 | CICGLJBL_00993 | -
Phospholipase A2 (phosphatidate, n-C16:0) (periplasm) | H2O + 1,2-dihexadecanoyl-sn-glycerol-3-phosphate(2-) → 1-palmitoyl-sn-glycerol 3-phosphate(2-) + hydron + hexadecanoate | periplasm | 3.1.1.4 | CICGLJBL_05261 | -
Lysophospholipase L1 (2-acylglycerophosphotidate, n-C16:0) (periplasm) | 1-palmitoyl-sn-glycerol 3-phosphate(2-) + H2O → sn-glycerol 3-phosphate(2-) + hydron + hexadecanoate | periplasm | 3.1.1.5 | CICGLJBL_04121 | -
Lysophospholipase L1 (2-acylglycerophosphotidate, n-C12:0) (periplasm) | 1-lauroyl-sn-glycerol 3-phosphate(2-) + H2O → dodecanoate + sn-glycerol 3-phosphate(2-) + hydron | periplasm | 3.1.1.5 | CICGLJBL_04121 | -
Lysophospholipase L1 (2-acylglycerophosphoethanolamine, n-C12:0) (periplasm) | PE(12:0/0:0) + H2O → dodecanoate + glycerophosphatidylethanolamine + hydron | periplasm | - | CICGLJBL_04121 | -
Phospholipase A2 (phosphatidylethanolamine, n-C18:0) (periplasm) | H2O + 1,2-distearoylphosphatidylethanolamine zwitterion → 1-stearoyl-sn-glycero-3-phosphoethanolamine + hydron + octadecanoate | periplasm | - | CICGLJBL_05261 | -
Lysophospholipase L1 (2-acylglycerophosphoethanolamine, n-C18:0) (periplasm) | 1-stearoyl-sn-glycero-3-phosphoethanolamine + H2O → glycerophosphatidylethanolamine + hydron + octadecanoate | periplasm | - | CICGLJBL_04121 | -
diacylglycerol kinase (n-C14:0) | 1,2 ditetradecanoylglycerol + ATP(4-) → ADP(3-) + hydron + 1,2-dimyrsitoylphosphatidate(2-) | cytosol | - | CICGLJBL_05019 | -
Phosphatidate phosphatase (n-C14:0) | H2O + 1,2-dimyrsitoylphosphatidate(2-) → 1,2 ditetradecanoylglycerol + phosphate | cytosol | - | CICGLJBL_02520 | -

Genes: CICGLJBL_00388, CICGLJBL_01589, CICGLJBL_05257, CICGLJBL_05261, CICGLJBL_00993, CICGLJBL_04502, CICGLJBL_02520, CICGLJBL_05159, CICGLJBL_05126, CICGLJBL_04121, CICGLJBL_05019

Subsystem: Glycerophospholipid metabolism